Oxidative Phosphorylation in Mus musculus (part 1 of 2)
Subsystem of RAW264_7 copy (mabouelkheirdepauw/testxml), a genome-scale metabolic model of Mus musculus. It holds 6 reactions and 74 genes.

reaction | equation | compartment | EC | gene rule | PMID
ATP synthase (four protons for one ATP) | ADP [mitochondrion] + 4 H+ [cytoplasm] + Phosphate [mitochondrion] => ATP [mitochondrion] + H2O [mitochondrion] + 3 H+ [mitochondrion] | several | 3.6.3.14 | (Atp5f1a and Atp5f1c and Atp5f1d and Atp5f1b and S0001 or Atp5f1d and Atp5f1b and Atp5f1a and Atp5f1c and S0001 or Atp5f1d and Atp5f1a and Atp5f1b and Atp5f1c and S0001 or Atp5f1d and Atp5f1c and Atp5f1b and Atp5f1a and S0001 or Atp5f1d and Atp5f1c and Atp5f1a and S0001 and Atp5f1b or Atp5f1d and S0001 and Atp5f1b and Atp5f1a and Atp5f1c or Atp5f1d and Atp5f1c and Atp5f1a and Atp5f1b and S0001 or Atp5f1d and Atp5f1c and S0001 and Atp5f1b and Atp5f1a or Atp5f1d and Atp5f1b and Atp5f1a and Atp5f1c and S0001 or Atp5f1a and Atp5f1d and S0001 and Atp5f1b and Atp5f1c or Atp5f1d and Atp5f1a and Atp5f1b and Atp5f1c and S0001 or Atp5f1d and Atp5f1a and S0001 and Atp5f1b and Atp5f1c or Atp5f1c and Atp5f1d and Atp5f1a and Atp5f1b and S0001 or Atp5f1d and Atp5f1a and Atp5f1c and Atp5f1b and S0001 or Atp5f1a and Atp5f1c and Atp5f1d and S0001 and Atp5f1b or Atp5f1c and Atp5f1d and S0001 and Atp5f1b and Atp5f1a or Atp5f1d and Atp5f1a and S0001 and Atp5f1b and Atp5f1c or Atp5f1a and Atp5f1d and Atp5f1b and Atp5f1c and S0001 or Atp5f1d and Atp5f1a and S0001 and Atp5f1b and Atp5f1c or Atp5f1c and Atp5f1d and Atp5f1a and S0001 and Atp5f1b or Atp5f1d and S0001 and Atp5f1b and Atp5f1a and Atp5f1c or Atp5f1c and Atp5f1d and Atp5f1b and Atp5f1a and S0001 or Atp5f1d and Atp5f1a and Atp5f1c and S0001 and Atp5f1b or Atp5f1d and Atp5f1a and Atp5f1b and Atp5f1c and S0001) and (Gm4853 and Nsf and S0001 and Atp5mf and Atp5pb and Atp5pf and Atp5mc3 and Atp5me or Nsf and Atp5pf and Atp5me and Gm10039 and Atp5pb and Gm4853 and S0001 and Atp5mf or Gm4853 and Nsf and Gm10039 and S0001 and Atp5pb and Atp5pf and Atp5mf and Atp5me or Gm4853 and Atp5mc3 and Nsf and S0001 and Atp5mf and Atp5pf and Atp5me and Atp5pb or Nsf and Atp5mf and Atp5pb and S0001 and Atp5me and Gm10039 and Gm4853 and Atp5pf or Gm4853 and Nsf and Gm10039 and Atp5pf and Atp5mf and S0001 and Atp5me and Atp5pb or Gm4853 and Gm10231 and Nsf and S0001 and Atp5mf and Atp5pb and Atp5pf and Atp5me or Atp5mc3 and Nsf and Atp5pf and Atp5pb and S0001 and Atp5me and Gm4853 and Atp5mf or Nsf and Atp5pb and S0001 and Atp5me and Gm4853 and Atp5pf and Atp5mc3 and Atp5mf or Gm4853 and Nsf and S0001 and Atp5pb and Atp5pf and Atp5mf and Atp5mc3 and Atp5me or Nsf and S0001 and Atp5pb and Atp5pf and Atp5me and Gm4853 and Atp5mf and Atp5mc3 or Gm4853 and Nsf and S0001 and Atp5pb and Atp5mf and Atp5pf and Atp5me and Gm10039 or Nsf and Atp5mf and S0001 and Atp5pb and Atp5me and Gm4853 and Gm10231 and Atp5pf or Nsf and S0001 and Atp5me and Atp5pb and Gm4853 and Atp5pf and Atp5mc3 and Atp5mf or Atp5mc3 and Nsf and S0001 and Atp5pf and Atp5me and Atp5pb and Gm4853 and Atp5mf or Gm4853 and S0001 and Nsf and Atp5mf and Gm10231 and Atp5me and Atp5pf and Atp5pb or Nsf and S0001 and Atp5pb and Atp5me and Gm4853 and Gm10231 and Atp5mf and Atp5pf or Atp5mc3 and Nsf and Atp5mf and S0001 and Atp5pf and Atp5me and Atp5pb and Gm4853 or Gm4853 and Atp5mc3 and Nsf and S0001 and Atp5pf and Atp5mf and Atp5me and Atp5pb or Gm4853 and Gm10231 and Nsf and S0001 and Atp5mf and Atp5pb and Atp5pf and Atp5me or Gm4853 and Atp5mc3 and Nsf and S0001 and Atp5pf and Atp5mf and Atp5me and Atp5pb or Gm4853 and Nsf and Gm10039 and Atp5mf and Atp5pb and S0001 and Atp5pf and Atp5me or Gm4853 and Nsf and Gm10039 and S0001 and Atp5pb and Atp5pf and Atp5mf and Atp5me or Nsf and S0001 and Atp5pb and Atp5me and Gm4853 and Atp5mc3 and Atp5mf and Atp5pf or Nsf and S0001 and Atp5pf and Atp5me and Atp5pb and Gm4853 and Gm10231 and Atp5mf or Nsf and Atp5pb and Atp5mf and S0001 and Atp5me and Gm4853 and Atp5pf and Atp5mc3 or Gm4853 and Nsf and Gm10039 and Atp5pf and S0001 and Atp5pb and Atp5mf and Atp5me or Nsf and Atp5mf and S0001 and Atp5pb and Atp5me and Gm4853 and Atp5mc3 and Atp5pf or Gm4853 and Atp5mc3 and Nsf and S0001 and Atp5pb and Atp5mf and Atp5pf and Atp5me or Nsf and Atp5mf and S0001 and Atp5pb and Atp5pf and Atp5me and Atp5mc3 and Gm4853 or Gm4853 and Gm10231 and Nsf and S0001 and Atp5pb and Atp5pf and Atp5mf and Atp5me or Nsf and S0001 and Atp5pb and Atp5pf and Atp5me and Gm10039 and Gm4853 and Atp5mf or Nsf and Atp5pb and S0001 and Atp5me and Gm10039 and Gm4853 and Atp5pf and Atp5mf or Gm4853 and Gm10231 and Nsf and S0001 and Atp5pf and Atp5mf and Atp5me and Atp5pb or Gm4853 and Nsf and S0001 and Atp5mf and Atp5pb and Atp5pf and Atp5me and Atp5mc3 or Nsf and Atp5mf and S0001 and Atp5me and Atp5pb and Gm4853 and Atp5mc3 and Atp5pf or Nsf and S0001 and Atp5me and Atp5pb and Gm4853 and Gm10231 and Atp5mf and Atp5pf or Gm4853 and Atp5mc3 and Nsf and S0001 and Atp5mf and Atp5pb and Atp5pf and Atp5me or Gm4853 and Nsf and S0001 and Gm10039 and Atp5pf and Atp5mf and Atp5me and Atp5pb or Gm4853 and Atp5mc3 and Nsf and S0001 and Atp5mf and Atp5pb and Atp5pf and Atp5me or Gm4853 and Gm10231 and Nsf and S0001 and Atp5pb and Atp5pf and Atp5mf and Atp5me or Gm4853 and Nsf and S0001 and Atp5mf and Atp5pb and Atp5pf and Atp5mc3 and Atp5me or Nsf and S0001 and Atp5pb and Atp5me and Gm10039 and Gm4853 and Atp5pf and Atp5mf or Nsf and Atp5pf and Atp5mf and S0001 and Atp5pb and Atp5me and Gm4853 and Atp5mc3 or Nsf and Atp5mf and S0001 and Atp5me and Gm10039 and Atp5pb and Gm4853 and Atp5pf or Gm4853 and Nsf and S0001 and Atp5pf and Atp5mf and Atp5me and Atp5mc3 and Atp5pb or Gm4853 and Nsf and S0001 and Atp5mf and Atp5pf and Atp5me and Gm10039 and Atp5pb or Gm4853 and Nsf and S0001 and Atp5pb and Atp5pf and Atp5mf and Atp5me and Atp5mc3 or Gm4853 and Nsf and S0001 and Atp5mf and Gm10231 and Atp5pb and Atp5pf and Atp5me or Gm4853 and Nsf and S0001 and Atp5pf and Atp5mf and Atp5mc3 and Atp5me and Atp5pb or Gm10231 and Nsf and Atp5mf and Atp5pb and S0001 and Atp5me and Gm4853 and Atp5pf or Gm4853 and Gm10231 and Nsf and S0001 and Atp5pf and Atp5mf and Atp5pb and Atp5me or Gm10231 and Nsf and Atp5pf and Atp5mf and S0001 and Atp5me and Atp5pb and Gm4853 or Gm4853 and Nsf and S0001 and Atp5mf and Atp5pf and Atp5me and Gm10039 and Atp5pb or Gm4853 and Atp5mc3 and Nsf and S0001 and Atp5pf and Atp5pb and Atp5mf and Atp5me or Nsf and S0001 and Atp5me and Gm10039 and Atp5pb and Gm4853 and Atp5mf and Atp5pf or Gm4853 and Nsf and S0001 and Atp5pf and Atp5mf and Atp5pb and Atp5me and Gm10039 or Gm10231 and Nsf and Atp5pf and S0001 and Atp5me and Atp5pb and Gm4853 and Atp5mf or Gm4853 and Nsf and S0001 and Atp5pb and Atp5pf and Atp5mf and Atp5me and Atp5mc3 or Gm4853 and Nsf and S0001 and Atp5mf and Atp5pf and Atp5me and Gm10039 and Atp5pb or Gm4853 and Nsf and S0001 and Gm10039 and Atp5pb and Atp5mf and Atp5pf and Atp5me or Gm10231 and Nsf and Atp5mf and Atp5pb and S0001 and Atp5me and Gm4853 and Atp5pf or Gm4853 and Atp5mc3 and Nsf and S0001 and Atp5pb and Atp5pf and Atp5mf and Atp5me or Gm4853 and Nsf and S0001 and Atp5pf and Atp5mf and Atp5me and Atp5mc3 and Atp5pb or Atp5mc3 and Nsf and Atp5pb and S0001 and Atp5me and Gm4853 and Atp5mf and Atp5pf or Gm4853 and Nsf and S0001 and Gm10039 and Atp5mf and Atp5pf and Atp5me and Atp5pb or Gm4853 and Nsf and Gm10039 and Atp5mf and S0001 and Atp5pb and Atp5pf and Atp5me or Gm4853 and Nsf and S0001 and Gm10039 and Atp5mf and Atp5pb and Atp5pf and Atp5me or Gm4853 and Nsf and S0001 and Atp5mf and Gm10231 and Atp5pb and Atp5pf and Atp5me or Gm4853 and Gm10231 and Nsf and S0001 and Atp5pf and Atp5mf and Atp5me and Atp5pb or Gm4853 and Nsf and S0001 and Atp5mf and Atp5pb and Atp5pf and Atp5mc3 and Atp5me or Gm10231 and Nsf and Atp5mf and S0001 and Atp5pb and Atp5pf and Atp5me and Gm4853 or Gm4853 and Nsf and S0001 and Gm10039 and Atp5pf and Atp5mf and Atp5me and Atp5pb or Gm4853 and Nsf and S0001 and Atp5pb and Atp5pf and Atp5mf and Atp5me and Gm10039 or Gm4853 and Nsf and S0001 and Gm10039 and Atp5mf and Atp5pb and Atp5pf and Atp5me or Gm4853 and Nsf and S0001 and Atp5pf and Atp5mf and Atp5me and Atp5mc3 and Atp5pb or Nsf and S0001 and Atp5pb and Atp5me and Gm4853 and Gm10231 and Atp5mf and Atp5pf or Gm4853 and Nsf and S0001 and Atp5pf and Atp5pb and Atp5mf and Atp5me and Atp5mc3 or Gm4853 and Nsf and S0001 and Atp5pf and Atp5mf and Gm10231 and Atp5me and Atp5pb or Atp5mc3 and Gm4853 and Nsf and Atp5mf and S0001 and Atp5me and Atp5pf and Atp5pb or Gm4853 and Nsf and Gm10039 and Atp5mf and S0001 and Atp5pf and Atp5me and Atp5pb or Gm4853 and Atp5mc3 and Nsf and S0001 and Atp5pf and Atp5mf and Atp5pb and Atp5me or Gm4853 and Atp5mc3 and Nsf and S0001 and Atp5mf and Atp5pf and Atp5me and Atp5pb or Nsf and Atp5mf and Atp5pb and S0001 and Atp5me and Gm4853 and Atp5mc3 and Atp5pf or Gm10231 and Nsf and S0001 and Atp5me and Atp5pb and Gm4853 and Atp5mf and Atp5pf or Gm10231 and Nsf and Atp5pb and S0001 and Atp5me and Gm4853 and Atp5mf and Atp5pf or Gm4853 and Nsf and Gm10039 and Atp5pb and S0001 and Atp5mf and Atp5pf and Atp5me or Gm4853 and Atp5mc3 and Nsf and S0001 and Atp5pb and Atp5mf and Atp5pf and Atp5me or Nsf and S0001 and Atp5me and Atp5mc3 and Atp5pb and Gm4853 and Atp5mf and Atp5pf or Gm4853 and Atp5mc3 and Nsf and S0001 and Atp5mf and Atp5pb and Atp5pf and Atp5me or Gm10231 and Nsf and Atp5pb and S0001 and Atp5me and Gm4853 and Atp5mf and Atp5pf or Gm10231 and Nsf and S0001 and Atp5pb and Atp5me and Gm4853 and Atp5mf and Atp5pf or Nsf and S0001 and Atp5pb and Atp5me and Gm10039 and Gm4853 and Atp5mf and Atp5pf or Nsf and Atp5mf and S0001 and Atp5me and Atp5pb and Gm4853 and Atp5mc3 and Atp5pf or Gm4853 and Atp5mc3 and Nsf and S0001 and Atp5mf and Atp5pf and Atp5me and Atp5pb or Gm4853 and Nsf and S0001 and Atp5pf and Atp5mf and Atp5pb and Atp5me and Atp5mc3 or Nsf and Atp5pf and S0001 and Atp5me and Atp5pb and Gm4853 and Gm10231 and Atp5mf or Gm4853 and Nsf and S0001 and Atp5mf and Atp5mc3 and Atp5pf and Atp5me and Atp5pb or Gm4853 and Nsf and Gm10039 and Atp5pf and S0001 and Atp5mf and Atp5me and Atp5pb or Gm4853 and Gm10231 and Nsf and S0001 and Atp5mf and Atp5pf and Atp5me and Atp5pb or Gm4853 and Nsf and S0001 and Gm10231 and Atp5mf and Atp5pf and Atp5me and Atp5pb or Gm4853 and Atp5mc3 and Nsf and S0001 and Atp5pf and Atp5mf and Atp5me and Atp5pb or Atp5mc3 and Nsf and Atp5pb and Atp5pf and Atp5me and Gm4853 and S0001 and Atp5mf or Nsf and S0001 and Atp5pb and Atp5me and Gm4853 and Atp5pf and Atp5mc3 and Atp5mf or Nsf and Atp5mf and Atp5pb and S0001 and Atp5me and Atp5mc3 and Gm4853 and Atp5pf or Gm4853 and Nsf and S0001 and Gm10039 and Atp5pb and Atp5mf and Atp5pf and Atp5me or Gm4853 and Atp5mc3 and Nsf and S0001 and Atp5mf and Atp5pb and Atp5pf and Atp5me or Nsf and S0001 and Atp5pf and Atp5me and Atp5pb and Gm4853 and Atp5mf and Atp5mc3 or Gm4853 and Nsf and Gm10039 and Atp5mf and S0001 and Atp5pf and Atp5me and Atp5pb or Gm4853 and Nsf and S0001 and Atp5mf and Atp5pb and Atp5pf and Atp5me and Atp5mc3 or Gm4853 and Nsf and S0001 and Atp5pb and Atp5mf and Atp5pf and Atp5me and Gm10039 or Gm4853 and Gm10231 and Nsf and S0001 and Atp5pb and Atp5pf and Atp5mf and Atp5me or Gm4853 and Atp5mc3 and Nsf and S0001 and Atp5pf and Atp5mf and Atp5me and Atp5pb or Nsf and Atp5pf and Atp5mf and S0001 and Atp5pb and Atp5me and Atp5mc3 and Gm4853 or Gm4853 and Nsf and S0001 and Atp5mf and Gm10231 and Atp5pb and Atp5pf and Atp5me or Gm4853 and Gm10231 and Nsf and S0001 and Atp5mf and Atp5pb and Atp5pf and Atp5me or Gm4853 and Nsf and S0001 and Atp5pf and Atp5mf and Atp5pb and Atp5me and Gm10039 or Nsf and Atp5pf and S0001 and Atp5pb and Atp5me and Gm10039 and Gm4853 and Atp5mf or Nsf and Atp5mf and Atp5pb and Atp5me and Gm4853 and S0001 and Atp5pf and Atp5mc3 or Gm4853 and Nsf and S0001 and Atp5mf and Atp5pf and Atp5mc3 and Atp5me and Atp5pb or Gm4853 and Nsf and S0001 and Atp5pb and Atp5pf and Atp5mf and Atp5mc3 and Atp5me or Gm4853 and Nsf and S0001 and Atp5pb and Atp5mf and Atp5pf and Atp5me and Gm10039 or Gm4853 and Nsf and S0001 and Atp5mf and Gm10231 and Atp5pb and Atp5pf and Atp5me or Nsf and S0001 and Atp5me and Atp5mc3 and Atp5pb and Gm4853 and Atp5mf and Atp5pf or Gm4853 and Nsf and S0001 and Atp5pb and Atp5mf and Gm10231 and Atp5pf and Atp5me or Nsf and Atp5mf and S0001 and Atp5pb and Atp5me and Gm4853 and Atp5mc3 and Atp5pf or Gm10231 and Nsf and Atp5pb and S0001 and Atp5pf and Atp5me and Gm4853 and Atp5mf or Gm4853 and Gm10231 and Nsf and Atp5pf and Atp5mf and S0001 and Atp5pb and Atp5me or Gm4853 and Nsf and S0001 and Atp5mf and Atp5pb and Atp5mc3 and Atp5pf and Atp5me or Gm4853 and Nsf and Gm10039 and Atp5pb and S0001 and Atp5pf and Atp5mf and Atp5me or Gm4853 and Nsf and S0001 and Atp5mf and Atp5pb and Atp5mc3 and Atp5pf and Atp5me or Gm4853 and Nsf and S0001 and Atp5pf and Atp5mf and Gm10231 and Atp5pb and Atp5me or Gm4853 and Nsf and Gm10039 and S0001 and Atp5pf and Atp5mf and Atp5me and Atp5pb or Gm4853 and Nsf and S0001 and Atp5mf and Atp5pf and Atp5me and Gm10039 and Atp5pb or Gm4853 and Nsf and S0001 and Atp5mf and Atp5pf and Atp5mc3 and Atp5me and Atp5pb or Nsf and S0001 and Gm10039 and Atp5me and Atp5pb and Gm4853 and Atp5mf and Atp5pf or Nsf and S0001 and Atp5me and Atp5pb and Gm4853 and Gm10231 and Atp5mf and Atp5pf or Gm4853 and Nsf and S0001 and Gm10039 and Atp5pf and Atp5mf and Atp5me and Atp5pb or Nsf and Atp5pb and S0001 and Atp5me and Atp5mc3 and Gm4853 and Atp5mf and Atp5pf or Gm4853 and Nsf and S0001 and Atp5pb and Atp5pf and Atp5mf and Atp5me and Atp5mc3 or Gm4853 and Nsf and Gm10039 and Atp5mf and S0001 and Atp5pf and Atp5me and Atp5pb or Nsf and S0001 and Atp5me and Atp5pb and Gm4853 and Gm10231 and Atp5mf and Atp5pf or Nsf and Atp5pf and S0001 and Atp5pb and Atp5me and Gm4853 and Atp5mf and Atp5mc3 or Gm4853 and Nsf and S0001 and Atp5pf and Atp5mf and Atp5pb and Atp5mc3 and Atp5me or Gm4853 and Nsf and S0001 and Atp5pf and Atp5mf and Atp5me and Atp5mc3 and Atp5pb or Gm4853 and Nsf and S0001 and Atp5pb and Gm10231 and Atp5mf and Atp5pf and Atp5me or Gm10231 and Nsf and S0001 and Atp5pf and Atp5me and Atp5pb and Gm4853 and Atp5mf or Gm4853 and Nsf and S0001 and Atp5pf and Atp5mf and Gm10231 and Atp5pb and Atp5me or Atp5mc3 and Nsf and S0001 and Atp5pb and Atp5pf and Atp5me and Gm4853 and Atp5mf or Gm10231 and Nsf and Atp5mf and S0001 and Atp5pb and Atp5me and Gm4853 and Atp5pf or Atp5mc3 and Nsf and S0001 and Atp5pb and Atp5me and Gm4853 and Atp5mf and Atp5pf or Nsf and Atp5mf and Atp5pb and S0001 and Atp5me and Gm10039 and Gm4853 and Atp5pf or Gm4853 and Nsf and S0001 and Atp5mf and Atp5pb and Atp5pf and Atp5me and Gm10039 or Gm4853 and Nsf and Gm10039 and Atp5pb and Atp5mf and S0001 and Atp5pf and Atp5me or Nsf and Atp5pf and Atp5mf and S0001 and Atp5me and Atp5mc3 and Atp5pb and Gm4853 or Gm10231 and Nsf and Atp5mf and Atp5pb and S0001 and Atp5me and Gm4853 and Atp5pf or Gm4853 and Nsf and Atp5pb and S0001 and Atp5pf and Atp5mf and Atp5mc3 and Atp5me or Nsf and S0001 and Atp5me and Atp5pb and Gm4853 and Atp5mc3 and Atp5mf and Atp5pf or Nsf and Atp5pf and Atp5pb and S0001 and Atp5me and Gm10039 and Gm4853 and Atp5mf or Nsf and Gm10039 and Atp5mf and Atp5me and Atp5pb and Gm4853 and S0001 and Atp5pf or Gm4853 and Nsf and S0001 and Atp5mf and Atp5pb and Atp5pf and Atp5me and Gm10039 or Gm4853 and Atp5mc3 and Nsf and S0001 and Atp5mf and Atp5pf and Atp5me and Atp5pb or Gm4853 and Nsf and S0001 and Atp5mf and Atp5pb and Atp5pf and Atp5mc3 and Atp5me or Gm4853 and Nsf and S0001 and Gm10039 and Atp5mf and Atp5pb and Atp5pf and Atp5me or Nsf and Atp5mf and Atp5pb and S0001 and Atp5me and Atp5mc3 and Gm4853 and Atp5pf or Nsf and Atp5mf and Atp5pb and S0001 and Atp5me and Gm4853 and Gm10231 and Atp5pf or Gm10231 and Nsf and S0001 and Atp5pb and Atp5me and Gm4853 and Atp5mf and Atp5pf or Gm10231 and Nsf and Atp5mf and S0001 and Atp5me and Atp5pb and Gm4853 and Atp5pf or Gm4853 and Nsf and S0001 and Atp5mf and Atp5pf and Atp5me and Atp5mc3 and Atp5pb or Gm4853 and Atp5mc3 and Nsf and S0001 and Atp5mf and Atp5pf and Atp5me and Atp5pb or Nsf and Atp5mf and S0001 and Atp5me and Atp5pb and Gm4853 and Gm10231 and Atp5pf or Atp5mc3 and Nsf and Atp5pb and S0001 and Atp5me and Gm4853 and Atp5mf and Atp5pf or Nsf and Atp5pb and S0001 and Atp5me and Gm4853 and Atp5mc3 and Atp5mf and Atp5pf or Gm4853 and Nsf and S0001 and Atp5mf and Atp5pb and Atp5pf and Atp5me and Atp5mc3 or Gm4853 and Nsf and Gm10039 and Atp5mf and S0001 and Atp5pb and Atp5pf and Atp5me or Gm10231 and Nsf and Atp5me and Atp5pb and Gm4853 and S0001 and Atp5pf and Atp5mf or Nsf and Atp5pb and S0001 and Atp5pf and Atp5me and Gm4853 and Gm10231 and Atp5mf or Nsf and S0001 and Atp5pb and Atp5me and Gm4853 and Atp5mf and Atp5mc3 and Atp5pf or Gm4853 and Nsf and S0001 and Atp5pb and Atp5pf and Atp5mf and Atp5me and Atp5mc3 or Nsf and Atp5mf and S0001 and Atp5me and Atp5mc3 and Atp5pb and Gm4853 and Atp5pf or Gm4853 and Nsf and Gm10039 and Atp5mf and S0001 and Atp5pf and Atp5me and Atp5pb or Gm4853 and Nsf and Gm10039 and Atp5mf and Atp5pb and S0001 and Atp5pf and Atp5me or Nsf and S0001 and Atp5me and Gm10039 and Atp5pb and Gm4853 and Atp5mf and Atp5pf or Gm4853 and Nsf and S0001 and Atp5mf and Atp5pb and Atp5mc3 and Atp5pf and Atp5me or Atp5mc3 and Nsf and S0001 and Atp5pf and Atp5me and Atp5pb and Gm4853 and Atp5mf or Gm4853 and Nsf and S0001 and Atp5pb and Atp5mf and Atp5pf and Atp5me and Atp5mc3 or Gm4853 and Nsf and S0001 and Gm10039 and Atp5mf and Atp5pb and Atp5pf and Atp5me or Nsf and S0001 and Atp5me and Atp5pb and Gm4853 and Atp5mf and Atp5mc3 and Atp5pf or Gm4853 and Gm10231 and Nsf and S0001 and Atp5mf and Atp5pb and Atp5pf and Atp5me or Gm4853 and Nsf and S0001 and Atp5mf and Atp5pf and Atp5mc3 and Atp5me and Atp5pb or Nsf and Atp5mf and Atp5pb and S0001 and Atp5me and Atp5mc3 and Gm4853 and Atp5pf or Gm4853 and Atp5mc3 and Nsf and S0001 and Atp5pb and Atp5mf and Atp5pf and Atp5me or Nsf and Atp5pb and S0001 and Atp5me and Gm4853 and Gm10231 and Atp5mf and Atp5pf or Gm4853 and Nsf and S0001 and Gm10231 and Atp5pb and Atp5pf and Atp5mf and Atp5me or Nsf and Atp5mf and S0001 and Atp5pf and Atp5me and Atp5pb and Gm4853 and Gm10231 or Nsf and Atp5pf and Atp5mf and S0001 and Atp5me and Gm10039 and Atp5pb and Gm4853 or Atp5mc3 and Nsf and Atp5pf and S0001 and Atp5pb and Atp5me and Gm4853 and Atp5mf or Nsf and Atp5mf and S0001 and Atp5pf and Atp5me and Gm10039 and Atp5pb and Gm4853 or Gm4853 and Nsf and Atp5pb and S0001 and Atp5mf and Atp5pf and Atp5me and Gm10039 or Nsf and Atp5mf and S0001 and Atp5me and Atp5pb and Gm4853 and Atp5pf and Atp5mc3 or Nsf and S0001 and Atp5pb and Atp5me and Gm4853 and Gm10231 and Atp5pf and Atp5mf or Gm4853 and Atp5mc3 and Nsf and S0001 and Atp5pb and Atp5pf and Atp5mf and Atp5me or Gm4853 and Nsf and S0001 and Atp5mf and Atp5pf and Atp5mc3 and Atp5me and Atp5pb or Gm4853 and Gm10231 and Nsf and S0001 and Atp5mf and Atp5pb and Atp5pf and Atp5me or Gm10039 and Nsf and Atp5mf and S0001 and Atp5me and Atp5pb and Gm4853 and Atp5pf or Gm4853 and Nsf and S0001 and Atp5pb and Atp5pf and Atp5mf and Atp5me and Gm10039 or Nsf and Atp5pf and Atp5pb and S0001 and Atp5me and Gm4853 and Atp5mf and Atp5mc3 or Gm4853 and Atp5mc3 and Nsf and S0001 and Atp5pb and Atp5pf and Atp5mf and Atp5me or Nsf and Atp5pf and Atp5mf and Atp5pb and S0001 and Atp5me and Gm4853 and Atp5mc3 or Gm4853 and Gm10231 and Nsf and S0001 and Atp5pf and Atp5mf and Atp5pb and Atp5me or Gm4853 and Nsf and Gm10039 and S0001 and Atp5pf and Atp5mf and Atp5me and Atp5pb or Nsf and S0001 and Atp5pb and Atp5pf and Atp5me and Atp5mc3 and Gm4853 and Atp5mf or Gm4853 and Nsf and S0001 and Gm10231 and Atp5pf and Atp5mf and Atp5me and Atp5pb or Gm4853 and Gm10231 and S0001 and Nsf and Atp5pb and Atp5mf and Atp5pf and Atp5me or Gm4853 and Nsf and S0001 and Gm10231 and Atp5pf and Atp5mf and Atp5me and Atp5pb or Gm4853 and Atp5mc3 and Nsf and S0001 and Atp5mf and Atp5pb and Atp5pf and Atp5me or Gm4853 and Nsf and S0001 and Atp5pf and Atp5mf and Atp5pb and Atp5me and Gm10039 or Gm4853 and Atp5mc3 and Nsf and S0001 and Atp5mf and Atp5pf and Atp5me and Atp5pb or Nsf and Atp5mf and Atp5pb and S0001 and Atp5pf and Atp5me and Gm4853 and Gm10231 or Gm4853 and Nsf and S0001 and Gm10039 and Atp5mf and Atp5pb and Atp5pf and Atp5me or Gm4853 and Gm10231 and Nsf and S0001 and Atp5pf and Atp5mf and Atp5pb and Atp5me or Nsf and Atp5pb and S0001 and Atp5pf and Atp5me and Gm10039 and Gm4853 and Atp5mf or Atp5mc3 and Nsf and Atp5mf and Atp5pb and S0001 and Atp5pf and Atp5me and Gm4853 or Gm4853 and Nsf and S0001 and Atp5mf and Atp5pf and Atp5me and Gm10039 and Atp5pb or Gm4853 and Nsf and S0001 and Atp5mf and Atp5pf and Atp5mc3 and Atp5me and Atp5pb or Gm4853 and Nsf and S0001 and Atp5mf and Atp5pb and Gm10231 and Atp5pf and Atp5me or Nsf and Atp5mf and S0001 and Atp5pb and Atp5me and Atp5mc3 and Gm4853 and Atp5pf or Gm4853 and Nsf and S0001 and Atp5pb and Atp5pf and Atp5mf and Atp5me and Gm10039 or Gm4853 and Nsf and S0001 and Atp5pf and Atp5pb and Atp5mf and Atp5me and Gm10039 or Gm4853 and Nsf and S0001 and Atp5mf and Atp5pb and Atp5pf and Atp5me and Atp5mc3 or Gm10231 and Nsf and S0001 and Atp5me and Atp5pb and Gm4853 and Atp5pf and Atp5mf or Gm4853 and Nsf and S0001 and Gm10039 and Atp5pb and Atp5mf and Atp5pf and Atp5me or Nsf and Atp5mf and Atp5pb and Atp5me and Gm4853 and S0001 and Gm10231 and Atp5pf or Gm4853 and Nsf and S0001 and Gm10039 and Atp5mf and Atp5pb and Atp5pf and Atp5me or Gm4853 and Nsf and S0001 and Atp5pb and Gm10231 and Atp5pf and Atp5mf and Atp5me or Gm10231 and Nsf and Atp5mf and S0001 and Atp5pb and Atp5me and Gm4853 and Atp5pf or Nsf and Atp5mf and S0001 and Atp5pb and Atp5me and Gm4853 and Atp5pf and Atp5mc3 or Gm10231 and Nsf and Atp5mf and S0001 and Atp5me and Atp5pb and Gm4853 and Atp5pf or Gm4853 and Nsf and Gm10039 and Atp5mf and S0001 and Atp5pb and Atp5pf and Atp5me or Nsf and Atp5mf and S0001 and Atp5pf and Atp5me and Atp5pb and Gm4853 and Atp5mc3 or Gm4853 and Nsf and Gm10039 and Atp5mf and S0001 and Atp5pb and Atp5pf and Atp5me or Gm4853 and Gm10231 and Nsf and S0001 and Atp5pb and Atp5mf and Atp5pf and Atp5me or Gm4853 and Nsf and S0001 and Gm10039 and Atp5mf and Atp5pf and Atp5me and Atp5pb or Gm4853 and Nsf and S0001 and Atp5pf and Atp5mf and Atp5pb and Atp5mc3 and Atp5me or Gm4853 and Nsf and S0001 and Atp5pf and Atp5mf and Atp5pb and Atp5me and Atp5mc3 or Gm4853 and Gm10231 and Nsf and S0001 and Atp5mf and Atp5pb and Atp5pf and Atp5me or Gm4853 and Nsf and S0001 and Gm10231 and Atp5pb and Atp5pf and Atp5mf and Atp5me or Gm4853 and Nsf and S0001 and Atp5pb and Gm10231 and Atp5pf and Atp5mf and Atp5me or Nsf and Atp5mf and Atp5pb and S0001 and Atp5me and Gm4853 and Gm10231 and Atp5pf or Gm4853 and Nsf and S0001 and Atp5pb and Atp5pf and Atp5mf and Atp5me and Atp5mc3 or Atp5mc3 and Nsf and Atp5pb and S0001 and Atp5me and Gm4853 and Atp5mf and Atp5pf or Gm4853 and Nsf and S0001 and Atp5mf and Gm10231 and Atp5pf and Atp5me and Atp5pb or Gm4853 and Nsf and Gm10039 and Atp5pf and Atp5mf and S0001 and Atp5me and Atp5pb or Atp5mc3 and Nsf and Atp5mf and S0001 and Atp5pb and Atp5me and Gm4853 and Atp5pf or Gm4853 and Nsf and S0001 and Atp5pf and Atp5mf and Atp5pb and Atp5mc3 and Atp5me or Atp5mc3 and Nsf and Atp5mf and S0001 and Atp5me and Atp5pb and Gm4853 and Atp5pf or Gm4853 and Nsf and S0001 and Atp5pf and Atp5mf and Atp5mc3 and Atp5me and Atp5pb or Gm10231 and Nsf and Atp5mf and Atp5pb and S0001 and Atp5pf and Atp5me and Gm4853 or Gm4853 and Nsf and S0001 and Gm10039 and Atp5mf and Atp5pb and Atp5pf and Atp5me or Gm4853 and Gm10231 and Nsf and S0001 and Atp5pb and Atp5pf and Atp5mf and Atp5me or Nsf and Atp5pb and S0001 and Atp5me and Gm4853 and Atp5mc3 and Atp5mf and Atp5pf or Nsf and S0001 and Atp5pf and Atp5me and Gm10039 and Atp5pb and Gm4853 and Atp5mf or Nsf and Atp5pb and S0001 and Atp5pf and Atp5me and Gm10039 and Gm4853 and Atp5mf or Gm4853 and Nsf and Gm10039 and Atp5mf and Atp5pb and S0001 and Atp5pf and Atp5me or Nsf and Atp5pf and Atp5mf and Atp5pb and S0001 and Atp5me and Gm4853 and Gm10231 or Gm4853 and Nsf and S0001 and Atp5pf and Atp5mf and Atp5me and Atp5mc3 and Atp5pb or Gm10231 and Nsf and Atp5mf and S0001 and Atp5pf and Atp5me and Atp5pb and Gm4853 or Gm4853 and Nsf and S0001 and Atp5mf and Atp5pb and Atp5pf and Atp5me and Gm10039 or Atp5mc3 and Nsf and Atp5pb and S0001 and Atp5me and Gm4853 and Atp5mf and Atp5pf or Atp5mc3 and Nsf and S0001 and Atp5pb and Atp5pf and Atp5me and Gm4853 and Atp5mf or Nsf and Atp5mf and S0001 and Atp5pb and Atp5me and Gm4853 and Gm10231 and Atp5pf or Nsf and Atp5mf and S0001 and Atp5pb and Atp5me and Gm4853 and Gm10231 and Atp5pf or Gm4853 and Nsf and S0001 and Gm10039 and Atp5mf and Atp5pb and Atp5pf and Atp5me or Gm4853 and Nsf and S0001 and Atp5mf and Atp5pb and Atp5pf and Atp5me and Gm10039 or Gm4853 and Nsf and S0001 and Gm10039 and Atp5mf and Atp5pb and Atp5pf and Atp5me or Nsf and Atp5mf and S0001 and Atp5pb and Atp5pf and Atp5me and Gm4853 and Gm10231 or Gm4853 and Nsf and S0001 and Atp5mf and Atp5pf and Atp5me and Atp5mc3 and Atp5pb or Gm4853 and Atp5mc3 and Nsf and S0001 and Atp5pf and Atp5mf and Atp5me and Atp5pb or Nsf and Atp5pf and Atp5mf and Atp5pb and S0001 and Atp5me and Atp5mc3 and Gm4853 or Nsf and Atp5pb and S0001 and Atp5me and Gm4853 and Gm10231 and Atp5mf and Atp5pf or Nsf and S0001 and Atp5pb and Atp5me and Atp5mc3 and Gm4853 and Atp5pf and Atp5mf or Gm4853 and Nsf and S0001 and Atp5mf and Atp5pb and Atp5pf and Atp5me and Gm10039 or Nsf and Atp5mf and Atp5pb and S0001 and Atp5pf and Atp5me and Gm4853 and Atp5mc3 or Atp5mc3 and Nsf and Atp5pf and S0001 and Atp5me and Atp5pb and Gm4853 and Atp5mf or Gm4853 and Nsf and Gm10039 and Atp5pb and S0001 and Atp5pf and Atp5mf and Atp5me or Atp5mc3 and Nsf and Atp5pf and Atp5mf and Atp5pb and S0001 and Atp5me and Gm4853 or Gm4853 and Nsf and Atp5pb and S0001 and Atp5pf and Atp5mc3 and Atp5mf and Atp5me or Gm10231 and Nsf and Atp5pf and S0001 and Atp5pb and Atp5me and Gm4853 and Atp5mf or Gm4853 and Nsf and S0001 and Atp5pf and Atp5mf and Atp5me and Gm10039 and Atp5pb or Gm4853 and Nsf and Gm10039 and S0001 and Atp5pb and Atp5pf and Atp5mf and Atp5me or Gm4853 and Nsf and S0001 and Atp5mf and Atp5pb and Atp5pf and Atp5mc3 and Atp5me or Gm4853 and Nsf and S0001 and Atp5mf and Atp5pb and Atp5pf and Atp5me and Gm10039 or Gm4853 and Atp5mc3 and Nsf and S0001 and Atp5mf and Atp5pb and Atp5pf and Atp5me or Nsf and Atp5pf and Atp5pb and S0001 and Atp5me and Atp5mc3 and Gm4853 and Atp5mf or Gm4853 and Nsf and S0001 and Atp5mf and Gm10231 and Atp5pf and Atp5me and Atp5pb or Gm4853 and Nsf and S0001 and Atp5mf and Atp5pb and Gm10231 and Atp5pf and Atp5me or Atp5mc3 and Nsf and S0001 and Atp5pb and Atp5me and Gm4853 and Atp5mf and Atp5pf or Gm4853 and Nsf and S0001 and Atp5pf and Gm10231 and Atp5pb and Atp5mf and Atp5me or Gm4853 and Nsf and Atp5pb and S0001 and Atp5mf and Atp5pf and Atp5me and Gm10039 or Gm4853 and Nsf and S0001 and Atp5pf and Atp5mf and Atp5pb and Atp5me and Atp5mc3 or Gm10231 and Nsf and S0001 and Atp5pb and Atp5pf and Atp5me and Gm4853 and Atp5mf or Nsf and S0001 and Atp5me and Gm10039 and Atp5pb and Gm4853 and Atp5mf and Atp5pf or Gm4853 and Nsf and S0001 and Atp5pf and Atp5mf and Atp5me and Gm10039 and Atp5pb or Gm4853 and Gm10231 and Nsf and S0001 and Atp5mf and Atp5pf and Atp5me and Atp5pb or Gm4853 and Nsf and S0001 and Atp5mf and Atp5pf and Atp5me and Atp5mc3 and Atp5pb or Nsf and Atp5mf and S0001 and Atp5pb and Atp5pf and Atp5me and Gm10039 and Gm4853 or Gm10231 and Nsf and Atp5pb and S0001 and Atp5me and Gm4853 and Atp5mf and Atp5pf or Gm4853 and Nsf and S0001 and Gm10039 and Atp5pf and Atp5pb and Atp5mf and Atp5me or Nsf and Atp5mf and S0001 and Atp5pb and Atp5me and Atp5mc3 and Gm4853 and Atp5pf or Nsf and Atp5pb and S0001 and Atp5pf and Atp5me and Gm4853 and Gm10231 and Atp5mf or Atp5mc3 and Nsf and Atp5mf and Atp5pb and S0001 and Atp5me and Gm4853 and Atp5pf or Atp5mc3 and Nsf and Atp5mf and S0001 and Atp5me and Atp5pb and Gm4853 and Atp5pf or Nsf and S0001 and Atp5pb and Atp5me and Gm4853 and Atp5mf and Atp5mc3 and Atp5pf or Gm4853 and Nsf and S0001 and Atp5pb and Atp5mf and Gm10231 and Atp5pf and Atp5me or Gm4853 and Nsf and S0001 and Atp5pf and Atp5pb and Atp5mf and Atp5me and Gm10039 or Nsf and Atp5pb and S0001 and Atp5pf and Atp5me and Gm4853 and Atp5mf and Atp5mc3 or Gm4853 and Nsf and S0001 and Atp5mf and Atp5mc3 and Atp5pf and Atp5me and Atp5pb or Gm4853 and Atp5mc3 and Nsf and S0001 and Atp5pf and Atp5pb and Atp5mf and Atp5me or Gm4853 and Nsf and Gm10039 and Atp5pf and Atp5mf and S0001 and Atp5pb and Atp5me or Gm4853 and Nsf and S0001 and Atp5mf and Atp5pb and Atp5pf and Atp5me and Atp5mc3 or Atp5mc3 and Nsf and Atp5mf and S0001 and Atp5pb and Atp5me and Gm4853 and Atp5pf or Nsf and Atp5pf and Atp5mf and Atp5pb and S0001 and Atp5me and Gm10039 and Gm4853 or Nsf and Atp5pb and S0001 and Atp5me and Gm4853 and Gm10231 and Atp5mf and Atp5pf or Gm4853 and Nsf and S0001 and Gm10039 and Atp5pb and Atp5pf and Atp5mf and Atp5me or Gm4853 and Nsf and S0001 and Atp5mf and Atp5pb and Atp5pf and Atp5mc3 and Atp5me or Gm4853 and Nsf and S0001 and Gm10039 and Atp5mf and Atp5pf and Atp5me and Atp5pb or Nsf and S0001 and Atp5pb and Atp5pf and Atp5me and Gm4853 and Gm10231 and Atp5mf or Nsf and Atp5pb and Atp5me and Atp5mc3 and Gm4853 and S0001 and Atp5mf and Atp5pf or Nsf and Atp5mf and S0001 and Atp5pb and Atp5me and Gm10039 and Gm4853 and Atp5pf or Gm10231 and Nsf and Atp5pf and Atp5mf and Atp5pb and S0001 and Atp5me and Gm4853 or Nsf and Atp5mf and S0001 and Atp5pb and Atp5me and Gm10039 and Gm4853 and Atp5pf or Gm4853 and Nsf and S0001 and Atp5pb and Atp5mf and Gm10231 and Atp5pf and Atp5me or Gm4853 and Nsf and S0001 and Atp5pb and Atp5mf and Atp5pf and Atp5me and Gm10039 or Gm4853 and Nsf and S0001 and Atp5pf and Atp5mf and Atp5mc3 and Atp5me and Atp5pb or Gm4853 and Nsf and S0001 and Atp5pb and Atp5pf and Atp5mf and Atp5mc3 and Atp5me or Gm4853 and Gm10231 and Nsf and S0001 and Atp5pf and Atp5mf and Atp5me and Atp5pb or Gm4853 and Nsf and S0001 and Atp5mf and Atp5pf and Atp5me and Atp5mc3 and Atp5pb or Nsf and Atp5mf and Atp5pb and S0001 and Atp5pf and Atp5me and Gm10039 and Gm4853 or Atp5mc3 and Nsf and Atp5pf and